CG (cumbof/muODE): allantoin degradation to ureidoglycolate I (urea producing)
Organism: an organism or community that the file does not name
3 reactions and 2 genes.

- H2O + Allantoin -> Allantoate in the cytosol. Allantoin amidohydrolase (EC 3.5.2.5), encoded by CP102272_1_232 or CP102272_1_5217.
- H2O + (R)-Allantoin -> Allantoate in the cytosol. Allantoin amidohydrolase (EC 3.5.2.5), encoded by CP102272_1_232 or CP102272_1_5217.
- H2O + (S)-(+)-allantoin -> Allantoate in the cytosol. (S)(+)-Allantoin amidohydrolase (EC 3.5.2.5), encoded by CP102272_1_232 or CP102272_1_5217.